KBase model GCF_000008525.1: Glycolysis / Gluconeogenesis
Organism: Helicobacter pylori 26695
11 reactions and 11 genes.
The model file names no subsystems; reactions are grouped by the subsystem or pathway that their identifiers have in BiGG, VMH, KEGG or MetaCyc, so a group may be only a fragment of its pathway.

reaction | equation | compartment | EC | gene rule | PMID
rxn00781_c0: D-Glyceraldehyde-3-phosphate:NAD+ oxidoreductase(phosphorylating) | NAD + Phosphate + Glyceraldehyde3-phosphate <-> NADH + H+ + 1,3-Bisphospho-D-glycerate | cytosol | 1.2.1.12, 1.2.1.59 | HP0921 and HP1346 | -
rxn01100_c0: ATP:3-phospho-D-glycerate 1-phosphotransferase | ATP + 3-Phosphoglycerate <-> ADP + 1,3-Bisphospho-D-glycerate | cytosol | 2.7.2.3 | HP1345 | -
rxn00747_c0: D-glyceraldehyde-3-phosphate aldose-ketose-isomerase | Glyceraldehyde3-phosphate <-> Glycerone-phosphate | cytosol | 5.3.1.1 | HP0194 | -
rxn01169_c0: ATP:beta-D-glucose 6-phosphotransferase | ATP + beta-D-Glucose <-> ADP + H+ + beta-D-Glucose 6-phosphate | cytosol | 2.7.1.1, 2.7.1.2 | HP1103 | -
rxn02380_c0: beta-D-Glucose 6-phosphate ketol-isomerase | beta-D-Glucose 6-phosphate <-> D-fructose-6-phosphate | cytosol | 5.3.1.9 | HP1166 | -
rxn01977_c0: alpha-D-Glucose 6-phosphate ketol-isomerase | D-glucose-6-phosphate <-> beta-D-Glucose 6-phosphate | cytosol | 5.1.3.15, 5.3.1.9 | HP1166 | -
rxn01106_c0: 2-Phospho-D-glycerate 2,3-phosphomutase | 2-Phospho-D-glycerate <-> 3-Phosphoglycerate | cytosol | 5.4.2.1, 5.4.2.11, 5.4.2.12 | HP0974 | -
rxn00543_c0: Ethanol:NAD+ oxidoreductase | NAD + Ethanol <-> NADH + H+ + Acetaldehyde | cytosol | 1.1.1.1, 1.1.1.71 | HP1104 | -
rxn00459_c0: 2-phospho-D-glycerate hydro-lyase (phosphoenolpyruvate-forming) | 2-Phospho-D-glycerate <-> H2O + Phosphoenolpyruvate | cytosol | 4.2.1.11 | HP0154 | -
rxn00175_c0: Acetate:CoA ligase (AMP-forming) | ATP + CoA + Acetate <-> PPi + AMP + Acetyl-CoA + H+ | cytosol | 6.2.1.1 | HP1045 | -
rxn00704_c0: alpha-D-Glucose 1-phosphate 1,6-phosphomutase | Glucose-1-phosphate <-> D-glucose-6-phosphate | cytosol | 5.4.2.2, 5.4.2.5 | HP1275 | -

Genes: HP0921, HP1346, HP1166, HP0194, HP1103, HP1345, HP0974, HP1104, HP0154, HP1045, HP1275